A KEGG organism pathway
Organism: Solibacillus silvestris DSM 12223 (Prokaryotes > Bacteria > Bacilli > Solibacillus)
Genes are placed on KEGG's reference pathway by orthology. The organism may not use every step.

Reactions:
- L-Gulonate <=> L-Gulono-1,4-lactone. L-Gulono-1,4-lactone + H2O <=> L-Gulonate (R02933, EC 3.1.1.17). Catalysed by gluconolactonase: SOLI23_01005.
- D-Glucuronolactone <=> D-Glucarate. D-Glucuronolactone + NAD+ + 2 H2O <=> D-Glucarate + NADH + H+ (R02957, EC 1.2.1.3). Catalysed by aldehyde dehydrogenase (NAD+): SOLI23_02560, SOLI23_06025, SOLI23_09390, SOLI23_10005.
- 2,5-Dioxopentanoate <=> 2-Oxoglutarate. 2,5-Dioxopentanoate + NADP+ + H2O <=> 2-Oxoglutarate + NADPH + H+ (R00264, EC 1.2.1.3). Catalysed by aldehyde dehydrogenase (NAD+): SOLI23_02560, SOLI23_06025, SOLI23_09390, SOLI23_10005.

Name of this pathway: Ascorbate and aldarate metabolism - Solibacillus silvestris DSM 12223
KEGG pathway ssil00053
Class: Metabolism > Carbohydrate metabolism
